Biosynthesis of cofactors - Bdellovibrio bacteriovorus 109J
KEGG pathway bbac01240
Organism: Bdellovibrio bacteriovorus 109J (Prokaryotes > Bacteria > Bdellovibrionota > Bdellovibrio)
Projected from a reference pathway through KEGG orthologs, so not all of it need apply to this organism.
Class: Pathway map

Pyrimidine ribonucleotide biosynthesis, UMP => UDP/UTP,CDP/CTP (module M00052, complete in this genome):
1. UMP <=> UDP. ATP + UMP <=> ADP + UDP (R00158, EC 2.7.4.22). Catalysed by uridylate kinase: pyrH (EP01_11415).
2. UDP <=> UTP. ATP + UDP <=> ADP + UTP (R00156, EC 2.7.4.6). Catalysed by nucleoside-diphosphate kinase: EP01_11635.
3. UTP => CTP. ATP + UTP + Ammonia <=> ADP + Orthophosphate + CTP (R00571, EC 6.3.4.2). Catalysed by CTP synthase: pyrG (EP01_18265). Alternatively: ATP + UTP + L-Glutamine + H2O <=> ADP + Orthophosphate + CTP + L-Glutamate (R00573, EC 6.3.4.2). Catalysed by CTP synthase: pyrG.
4. CTP <=> CDP. ATP + CDP <=> ADP + CTP (R00570, EC 2.7.4.6). Catalysed by nucleoside-diphosphate kinase: EP01_11635.

NAD biosynthesis, aspartate => quinolinate => NAD (module M00115, complete in this genome):
1. L-Aspartate => Iminoaspartate. L-Aspartate + Oxygen <=> Iminoaspartate + Hydrogen peroxide (R00481, EC 1.4.3.16). Catalysed by L-aspartate oxidase: EP01_00935.
2. Iminoaspartate => Quinolinate. Quinolinate + 2 H2O + Orthophosphate <=> Iminoaspartate + Glycerone phosphate (R04292, EC 2.5.1.72). Catalysed by quinolinate synthase: EP01_11140.
3. Quinolinate => Nicotinate D-ribonucleotide. Nicotinate D-ribonucleotide + Diphosphate + CO2 <=> Quinolinate + 5-Phospho-alpha-D-ribose 1-diphosphate (R03348, EC 2.4.2.19). Catalysed by nicotinate-nucleotide pyrophosphorylase (carboxylating): EP01_09935.
4. Nicotinate D-ribonucleotide => Deamino-NAD+. ATP + Nicotinate D-ribonucleotide <=> Diphosphate + Deamino-NAD+ (R03005, EC 2.7.7.18). Catalysed by nicotinate-nucleotide adenylyltransferase: EP01_11725.
5. Deamino-NAD+ => NAD+. ATP + Deamino-NAD+ + L-Glutamine + H2O <=> AMP + Diphosphate + NAD+ + L-Glutamate (R00257, EC 6.3.5.1). Catalysed by NAD+ synthase (glutamine-hydrolysing): EP01_11680.

Coenzyme A biosynthesis, pantothenate => CoA (module M00120, complete in this genome):
1. Pantothenate => D-4'-Phosphopantothenate. ATP + Pantothenate <=> ADP + D-4'-Phosphopantothenate (R03018, EC 2.7.1.33). Catalysed by type III pantothenate kinase: EP01_03000.
2. D-4'-Phosphopantothenate => (R)-4'-Phosphopantothenoyl-L-cysteine. CTP + D-4'-Phosphopantothenate + L-Cysteine <=> CMP + Diphosphate + (R)-4'-Phosphopantothenoyl-L-cysteine (R04231, EC 6.3.2.5). Catalysed by phosphopantothenoylcysteine decarboxylase / phosphopantothenate---cysteine ligase: EP01_02995.
3. (R)-4'-Phosphopantothenoyl-L-cysteine => Pantetheine 4'-phosphate. (R)-4'-Phosphopantothenoyl-L-cysteine <=> Pantetheine 4'-phosphate + CO2 (R03269, EC 4.1.1.36). Catalysed by phosphopantothenoylcysteine decarboxylase / phosphopantothenate---cysteine ligase: EP01_02995.
4. Pantetheine 4'-phosphate => Dephospho-CoA. ATP + Pantetheine 4'-phosphate <=> Diphosphate + Dephospho-CoA (R03035, EC 2.7.7.3). Catalysed by pantetheine-phosphate adenylyltransferase: coaD (EP01_17415).
5. Dephospho-CoA => CoA. ATP + Dephospho-CoA <=> ADP + CoA (R00130, EC 2.7.1.24). Catalysed by dephospho-CoA kinase: EP01_01035.

Adenine ribonucleotide biosynthesis, IMP => ADP,ATP (module M00049, complete in this genome):
1. IMP => N6-(1,2-Dicarboxyethyl)-AMP. GTP + IMP + L-Aspartate <=> GDP + Orthophosphate + N6-(1,2-Dicarboxyethyl)-AMP (R01135, EC 6.3.4.4). Catalysed by adenylosuccinate synthase: EP01_03560.
2. N6-(1,2-Dicarboxyethyl)-AMP => AMP. N6-(1,2-Dicarboxyethyl)-AMP <=> Fumarate + AMP (R01083, EC 4.3.2.2). Catalysed by adenylosuccinate lyase: EP01_05790.
3. AMP => ADP. ATP + AMP <=> 2 ADP (R00127, EC 2.7.4.3). Catalysed by adenylate kinase: EP01_00105.
4. ADP => ATP. ATP + NDP <=> ADP + Nucleoside triphosphate (R00331, EC 2.7.4.6). Catalysed by nucleoside-diphosphate kinase: EP01_11635.

Heme biosynthesis, plants and bacteria, glutamate => heme (module M00121, partly present):
1. L-Glutamate => L-Glutamyl-tRNA(Glu). tRNA(Glu) + L-Glutamate + ATP <=> L-Glutamyl-tRNA(Glu) + Diphosphate + AMP (R05578, EC 6.1.1.17, 6.1.1.24). Catalysed by glutamyl-tRNA synthetase: EP01_07860.
2. L-Glutamyl-tRNA(Glu) => (S)-4-Amino-5-oxopentanoate. L-Glutamyl-tRNA(Glu) + NADPH + H+ <=> (S)-4-Amino-5-oxopentanoate + tRNA(Glu) + NADP+ (R04109, EC 1.2.1.70). Catalysed by glutamyl-tRNA reductase: EP01_02415.
3. (S)-4-Amino-5-oxopentanoate => 5-Aminolevulinate. 5-Aminolevulinate <=> (S)-4-Amino-5-oxopentanoate (R02272, EC 5.4.3.8). Catalysed by glutamate-1-semialdehyde 2,1-aminomutase: EP01_02425.
4. 5-Aminolevulinate => Porphobilinogen. 2 5-Aminolevulinate <=> Porphobilinogen + 2 H2O (R00036, EC 4.2.1.24). Catalysed by porphobilinogen synthase: EP01_02410.
5. Porphobilinogen => Hydroxymethylbilane. 4 Porphobilinogen + H2O <=> Hydroxymethylbilane + 4 Ammonia (R00084, EC 2.5.1.61). Catalysed by hydroxymethylbilane synthase: EP01_02420.
6. Hydroxymethylbilane => Uroporphyrinogen III. Reaction R03165. No gene is listed for this step.
7. Uroporphyrinogen III => Coproporphyrinogen III. Uroporphyrinogen III <=> Coproporphyrinogen III + 4 CO2 (R03197, EC 4.1.1.37). Catalysed by uroporphyrinogen decarboxylase: EP01_02440.
8. Coproporphyrinogen III => Protoporphyrinogen IX. Coproporphyrinogen III + 2 S-Adenosyl-L-methionine <=> Protoporphyrinogen IX + 2 CO2 + 2 L-Methionine + 2 5'-Deoxyadenosine (R06895, EC 1.3.98.3). Catalysed by oxygen-independent coproporphyrinogen III oxidase: EP01_02445.
9. Protoporphyrinogen IX => Protoporphyrin. Protoporphyrinogen IX + 3 Oxygen <=> Protoporphyrin + 3 Hydrogen peroxide (R03222, EC 1.3.3.4). Catalysed by protoporphyrinogen/coproporphyrinogen III oxidase: EP01_02450. Alternatively: Protoporphyrinogen IX + 3 Quinone <=> Protoporphyrin + 3 Hydroquinone (R09489, EC 1.3.5.3). Catalysed by menaquinone-dependent protoporphyrinogen oxidase: EP01_10585.
10. Protoporphyrin => Heme. Protoporphyrin + Fe2+ <=> Heme + 2 H+ (R00310, EC 4.98.1.1). Catalysed by protoporphyrin/coproporphyrin ferrochelatase: EP01_02455.

Riboflavin biosynthesis, plants and bacteria, GTP => riboflavin/FMN/FAD (module M00125, partly present):
1. GTP => 2,5-Diamino-6-(5-phospho-D-ribosylamino)pyrimidin-4(3H)-one. GTP + 4 H2O <=> Formate + 2,5-Diamino-6-(5-phospho-D-ribosylamino)pyrimidin-4(3H)-one + 2 Orthophosphate (R00425, EC 3.5.4.25). Catalysed by 3,4-dihydroxy 2-butanone 4-phosphate synthase / GTP cyclohydrolase II: EP01_00525.
2. 2,5-Diamino-6-(5-phospho-D-ribosylamino)pyrimidin-4(3H)-one => 5-Amino-6-(5'-phosphoribosylamino)uracil. 2,5-Diamino-6-(5-phospho-D-ribosylamino)pyrimidin-4(3H)-one + H2O <=> 5-Amino-6-(5'-phosphoribosylamino)uracil + Ammonia (R03459, EC 3.5.4.26). Catalysed by diaminohydroxyphosphoribosylaminopyrimidine deaminase / 5-amino-6-(5-phosphoribosylamino)uracil reductase: EP01_02905.
3. 5-Amino-6-(5'-phosphoribosylamino)uracil => 5-Amino-6-(5'-phospho-D-ribitylamino)uracil. 5-Amino-6-(5'-phospho-D-ribitylamino)uracil + NADP+ <=> 5-Amino-6-(5'-phosphoribosylamino)uracil + NADPH + H+ (R03458, EC 1.1.1.193). Catalysed by diaminohydroxyphosphoribosylaminopyrimidine deaminase / 5-amino-6-(5-phosphoribosylamino)uracil reductase: EP01_02905.
4. 5-Amino-6-(5'-phospho-D-ribitylamino)uracil => 5-Amino-6-(1-D-ribitylamino)uracil. Reaction R07280. No gene is listed for this step.
5. New starting compound: D-Ribulose 5-phosphate => L-3,4-Dihydroxybutan-2-one 4-phosphate. D-Ribulose 5-phosphate <=> L-3,4-Dihydroxybutan-2-one 4-phosphate + Formate (R07281, EC 4.1.99.12). Catalysed by 3,4-dihydroxy 2-butanone 4-phosphate synthase / GTP cyclohydrolase II: EP01_00525.
6. 5-Amino-6-(1-D-ribitylamino)uracil + L-3,4-Dihydroxybutan-2-one 4-phosphate => 6,7-Dimethyl-8-(D-ribityl)lumazine. 5-Amino-6-(1-D-ribitylamino)uracil + L-3,4-Dihydroxybutan-2-one 4-phosphate <=> 6,7-Dimethyl-8-(D-ribityl)lumazine + 2 H2O + Orthophosphate (R04457, EC 2.5.1.78). Catalysed by 6,7-dimethyl-8-ribityllumazine synthase: EP01_00520.
7. 6,7-Dimethyl-8-(D-ribityl)lumazine => Riboflavin. 2 6,7-Dimethyl-8-(D-ribityl)lumazine <=> Riboflavin + 5-Amino-6-(1-D-ribitylamino)uracil (R00066, EC 2.5.1.9). Catalysed by riboflavin synthase: EP01_00530.
8. Riboflavin => FMN. ATP + Riboflavin <=> ADP + FMN (R00549, EC 2.7.1.26). Catalysed by riboflavin kinase / FMN adenylyltransferase: EP01_03760.
9. FMN => FAD. ATP + FMN <=> Diphosphate + FAD (R00161, EC 2.7.7.2). Catalysed by riboflavin kinase / FMN adenylyltransferase: EP01_03760.

Menaquinone biosynthesis, chorismate (+ polyprenyl-PP) => menaquinol (module M00116, partly present):
1. Chorismate <=> Isochorismate (R01717, EC 5.4.4.2). Catalysed by menaquinone-specific isochorismate synthase: EP01_02590.
2. Isochorismate => 2-Succinyl-5-enolpyruvyl-6-hydroxy-3-cyclohexene-1-carboxylate. Isochorismate + 2-Oxoglutarate <=> 2-Succinyl-5-enolpyruvyl-6-hydroxy-3-cyclohexene-1-carboxylate + CO2 (R08165, EC 2.2.1.9). Catalysed by 2-succinyl-5-enolpyruvyl-6-hydroxy-3-cyclohexene-1-carboxylate synthase: EP01_02585.
3. 2-Succinyl-5-enolpyruvyl-6-hydroxy-3-cyclohexene-1-carboxylate => (1R,6R)-6-Hydroxy-2-succinylcyclohexa-2,4-diene-1-carboxylate. 2-Succinyl-5-enolpyruvyl-6-hydroxy-3-cyclohexene-1-carboxylate <=> (1R,6R)-6-Hydroxy-2-succinylcyclohexa-2,4-diene-1-carboxylate + Pyruvate (R08166, EC 4.2.99.20). Catalysed by 2-succinyl-6-hydroxy-2,4-cyclohexadiene-1-carboxylate synthase: EP01_02580.
4. (1R,6R)-6-Hydroxy-2-succinylcyclohexa-2,4-diene-1-carboxylate => 2-Succinylbenzoate. 2-Succinylbenzoate + H2O <=> (1R,6R)-6-Hydroxy-2-succinylcyclohexa-2,4-diene-1-carboxylate (R04031, EC 4.2.1.113). Catalysed by o-succinylbenzoate synthase: EP01_17085.
5. 2-Succinylbenzoate => 2-Succinylbenzoyl-CoA. ATP + 2-Succinylbenzoate + CoA <=> AMP + Diphosphate + 2-Succinylbenzoyl-CoA (R04030, EC 6.2.1.26). Catalysed by o-succinylbenzoate---CoA ligase: EP01_17090.
6. 2-Succinylbenzoyl-CoA => 1,4-Dihydroxy-2-naphthoyl-CoA. 2-Succinylbenzoyl-CoA <=> 1,4-Dihydroxy-2-naphthoyl-CoA + H2O (R07263, EC 4.1.3.36). Catalysed by naphthoate synthase: EP01_02630.
7. 1,4-Dihydroxy-2-naphthoyl-CoA => 1,4-Dihydroxy-2-naphthoate. Reaction R07262. No gene is listed for this step.
8. 1,4-Dihydroxy-2-naphthoate + all-trans-Polyprenyl diphosphate => Demethylmenaquinol. all-trans-Polyprenyl diphosphate + 1,4-Dihydroxy-2-naphthoate <=> Demethylmenaquinol + Diphosphate + CO2 (R10757, EC 2.5.1.74). Catalysed by 1,4-dihydroxy-2-naphthoate polyprenyltransferase: EP01_17080, EP01_17130.
9. Demethylmenaquinol => Menaquinol. Demethylmenaquinol + S-Adenosyl-L-methionine <=> Menaquinol + S-Adenosyl-L-homocysteine (R09736, EC 2.1.1.163). Catalysed by demethylmenaquinone methyltransferase / 2-methoxy-6-polyprenyl-1,4-benzoquinol methylase: EP01_02600.

Heme biosynthesis, bacteria, glutamyl-tRNA => coproporphyrin III => heme (module M00926, partly present):
1. L-Glutamyl-tRNA(Glu) => (S)-4-Amino-5-oxopentanoate. Reaction R04109 (EP01_02415), as in step 2 of module M00121.
2. (S)-4-Amino-5-oxopentanoate => 5-Aminolevulinate. Reaction R02272 (EP01_02425), as in step 3 of module M00121.
3. 5-Aminolevulinate => Porphobilinogen. Reaction R00036 (EP01_02410), as in step 4 of module M00121.
4. Porphobilinogen => Hydroxymethylbilane. Reaction R00084 (EP01_02420), as in step 5 of module M00121.
5. Hydroxymethylbilane => Uroporphyrinogen III. Reaction R03165. No gene is listed for this step.
6. Uroporphyrinogen III => Coproporphyrinogen III. Reaction R03197 (EP01_02440), as in step 7 of module M00121.
7. Coproporphyrinogen III => Coproporphyrin III. Coproporphyrinogen III + 3 Oxygen <=> Coproporphyrin III + 3 Hydrogen peroxide (R04178, EC 1.3.3.15). Catalysed by protoporphyrinogen/coproporphyrinogen III oxidase: EP01_02450.
8. Coproporphyrin III => Fe-coproporphyrin III. Fe-coproporphyrin III + 2 H+ <=> Coproporphyrin III + Fe2+ (R11329, EC 4.99.1.9). Catalysed by protoporphyrin/coproporphyrin ferrochelatase: EP01_02455.
9. Fe-coproporphyrin III => Heme. Reaction R11522. No gene is listed for this step.

De novo pyrimidine biosynthesis, glutamine (+ PRPP) => UMP (module M00051, partly present):
1. L-Glutamine => Carbamoyl phosphate. 2 ATP + L-Glutamine + HCO3- + H2O <=> 2 ADP + Orthophosphate + L-Glutamate + Carbamoyl phosphate (R00575, EC 6.3.5.5). Catalysed by carbamoyl-phosphate synthase large subunit: carB (EP01_18520); carbamoyl-phosphate synthase small subunit: EP01_18510.
2. Carbamoyl phosphate => N-Carbamoyl-L-aspartate. Carbamoyl phosphate + L-Aspartate <=> Orthophosphate + N-Carbamoyl-L-aspartate (R01397, EC 2.1.3.2). Catalysed by aspartate carbamoyltransferase catalytic subunit: EP01_18505.
3. N-Carbamoyl-L-aspartate => (S)-Dihydroorotate. (S)-Dihydroorotate + H2O <=> N-Carbamoyl-L-aspartate (R01993, EC 3.5.2.3). Catalysed by dihydroorotase: EP01_09610.
4. (S)-Dihydroorotate => Orotate. (S)-Dihydroorotate + Quinone <=> Orotate + Hydroquinone (R01868, EC 1.3.5.2). Catalysed by dihydroorotate dehydrogenase: EP01_17845.
5. Orotate + 5-Phospho-alpha-D-ribose 1-diphosphate => Orotidine 5'-phosphate. Orotidine 5'-phosphate + Diphosphate <=> Orotate + 5-Phospho-alpha-D-ribose 1-diphosphate (R01870, EC 2.4.2.10). Catalysed by orotate phosphoribosyltransferase: EP01_14995.
6. Orotidine 5'-phosphate => UMP. Orotidine 5'-phosphate <=> UMP + CO2 (R00965, EC 4.1.1.23). Catalysed by orotidine-5'-phosphate decarboxylase: EP01_00315.

Pantothenate biosynthesis, valine/L-aspartate => pantothenate (module M00119, partly present):
1. L-Valine <=> 3-Methyl-2-oxobutanoic acid. L-Valine + 2-Oxoglutarate <=> 3-Methyl-2-oxobutanoic acid + L-Glutamate (R01214, EC 2.6.1.42). Catalysed by branched-chain amino acid aminotransferase: EP01_15690.
2. 3-Methyl-2-oxobutanoic acid => 2-Dehydropantoate. 5,10-Methylenetetrahydrofolate + 3-Methyl-2-oxobutanoic acid + H2O <=> Tetrahydrofolate + 2-Dehydropantoate (R01226, EC 2.1.2.11). Catalysed by 3-methyl-2-oxobutanoate hydroxymethyltransferase: EP01_02985.
3. 2-Dehydropantoate => (R)-Pantoate. Reaction R02472. No gene is listed for this step.
4. New starting compound: L-Aspartate => beta-Alanine. L-Aspartate <=> beta-Alanine + CO2 (R00489, EC 4.1.1.11). Catalysed by aspartate 1-decarboxylase: EP01_03005.
5. (R)-Pantoate + beta-Alanine => Pantothenate. ATP + (R)-Pantoate + beta-Alanine <=> AMP + Diphosphate + Pantothenate (R02473, EC 6.3.2.1). Catalysed by pantoate--beta-alanine ligase: EP01_02990.

Pyridoxal phosphate biosynthesis, erythrose-4P => pyridoxal-P (module M00124, partly present):
1. D-Erythrose 4-phosphate <=> 4-Phospho-D-erythronate. Reaction R01825. No gene is listed for this step.
2. 4-Phospho-D-erythronate <=> 2-Oxo-3-hydroxy-4-phosphobutanoate. Reaction R04210. No gene is listed for this step.
3. 2-Oxo-3-hydroxy-4-phosphobutanoate <=> O-Phospho-4-hydroxy-L-threonine. Reaction R05085. No gene is listed for this step.
4. O-Phospho-4-hydroxy-L-threonine => 2-Amino-3-oxo-4-phosphonooxybutyrate. O-Phospho-4-hydroxy-L-threonine + NAD+ <=> 2-Amino-3-oxo-4-phosphonooxybutyrate + NADH + H+ (R05681, EC 1.1.1.262). Catalysed by 4-hydroxythreonine-4-phosphate dehydrogenase: EP01_12115.
5. 2-Amino-3-oxo-4-phosphonooxybutyrate => 3-Amino-2-oxopropyl phosphate. 2-Amino-3-oxo-4-phosphonooxybutyrate <=> 3-Amino-2-oxopropyl phosphate + CO2 (R07406, EC 1.1.1.262). Catalysed by 4-hydroxythreonine-4-phosphate dehydrogenase: EP01_12115.
6. 3-Amino-2-oxopropyl phosphate => Pyridoxine phosphate. 3-Amino-2-oxopropyl phosphate + 1-Deoxy-D-xylulose 5-phosphate <=> Pyridoxine phosphate + Orthophosphate + 2 H2O (R05838, EC 2.6.99.2). Catalysed by pyridoxine 5-phosphate synthase: EP01_05710.
7. Pyridoxine phosphate => Pyridoxal phosphate. Pyridoxine phosphate + Oxygen <=> Hydrogen peroxide + Pyridoxal phosphate (R00278, EC 1.4.3.5). Catalysed by pyridoxamine 5'-phosphate oxidase: EP01_08970.

C1-unit interconversion, prokaryotes (module M00140, partly present):
1. Tetrahydrofolate => 5,10-Methylenetetrahydrofolate. 5,10-Methylenetetrahydrofolate + Glycine + H2O <=> Tetrahydrofolate + L-Serine (R00945, EC 2.1.2.1). Catalysed by glycine hydroxymethyltransferase: glyA (EP01_06070).
2. 5,10-Methylenetetrahydrofolate <=> 5,10-Methenyltetrahydrofolate. 5,10-Methylenetetrahydrofolate + NADP+ <=> 5,10-Methenyltetrahydrofolate + NADPH (R01220, EC 1.5.1.5). Catalysed by methylenetetrahydrofolate dehydrogenase (NADP+) / methenyltetrahydrofolate cyclohydrolase: EP01_01715.
3. 5,10-Methenyltetrahydrofolate <=> 10-Formyltetrahydrofolate. 5,10-Methenyltetrahydrofolate + H2O <=> 10-Formyltetrahydrofolate + H+ (R01655, EC 3.5.4.9). Catalysed by methylenetetrahydrofolate dehydrogenase (NADP+) / methenyltetrahydrofolate cyclohydrolase: EP01_01715.
4. 10-Formyltetrahydrofolate => Tetrahydrofolate. Reaction R00943. No gene is listed for this step.

Lipoic acid biosynthesis, plants and bacteria, octanoyl-ACP => dihydrolipoyl-E2/H (module M00881, partly present):
1. Octanoyl-[acp] => [Lipoyl-carrier protein E2]-N6-octanoyl-L-lysine. Octanoyl-[acp] + Lipoyl-carrier protein E2 <=> [Lipoyl-carrier protein E2]-N6-octanoyl-L-lysine + Acyl-carrier protein (R12427, EC 2.3.1.181). Catalysed by lipoyl(octanoyl) transferase: EP01_18080.
2. [Lipoyl-carrier protein E2]-N6-octanoyl-L-lysine => Enzyme N6-(dihydrolipoyl)lysine. Reaction R12423. No gene is listed for this step.
3. From the substrate of step 1: Octanoyl-[acp] => [Glycine cleavage system H]-N6-octanoyl-L-lysine. Octanoyl-[acp] + Glycine cleavage system H <=> [Glycine cleavage system H]-N6-octanoyl-L-lysine + Acyl-carrier protein (R12428, EC 2.3.1.181). Catalysed by lipoyl(octanoyl) transferase: EP01_18080.
4. [Glycine cleavage system H]-N6-octanoyl-L-lysine => Dihydrolipoylprotein. Reaction R12424. No gene is listed for this step.

Further reactions:
  Malonyl-[acp] methyl ester => 3-Ketoglutaryl-[acp] methyl ester. Malonyl-[acp] methyl ester + Malonyl-[acyl-carrier protein] <=> 3-Ketoglutaryl-[acp] methyl ester + CO2 + Acyl-carrier protein (R10115, EC 2.3.1.179). Catalysed by 3-oxoacyl-[acyl-carrier-protein] synthase II: EP01_06080.
  3-Ketoglutaryl-[acp] methyl ester => 3-Hydroxyglutaryl-[acp] methyl ester. 3-Ketoglutaryl-[acp] methyl ester + NADPH + H+ <=> 3-Hydroxyglutaryl-[acp] methyl ester + NADP+ (R10116, EC 1.1.1.100). Catalysed by 3-oxoacyl-[acyl-carrier protein] reductase: EP01_06090, EP01_13345, EP01_14420.
  Glutaryl-[acp] methyl ester => 3-Ketopimeloyl-[acp] methyl ester. Glutaryl-[acp] methyl ester + Malonyl-[acyl-carrier protein] <=> 3-Ketopimeloyl-[acp] methyl ester + CO2 + Acyl-carrier protein (R10119, EC 2.3.1.179). Catalysed by 3-oxoacyl-[acyl-carrier-protein] synthase II: EP01_06080.
  3-Ketopimeloyl-[acp] methyl ester => 3-Hydroxypimeloyl-[acp] methyl ester. 3-Ketopimeloyl-[acp] methyl ester + NADPH + H+ <=> 3-Hydroxypimeloyl-[acp] methyl ester + NADP+ (R10120, EC 1.1.1.100). Catalysed by 3-oxoacyl-[acyl-carrier protein] reductase: EP01_06090, EP01_13345, EP01_14420.
  Thiamin monophosphate => Thiamin diphosphate. ATP + Thiamin monophosphate <=> ADP + Thiamin diphosphate (R00617, EC 2.7.4.16). Catalysed by thiamine-monophosphate kinase: EP01_15140.
  2-Polyprenyl-6-hydroxyphenol => 2-Polyprenyl-6-methoxyphenol. 2-Polyprenyl-6-hydroxyphenol + S-Adenosyl-L-methionine <=> 2-Polyprenyl-6-methoxyphenol + S-Adenosyl-L-homocysteine (R08769, EC 2.1.1.222). Catalysed by 2-polyprenyl-6-hydroxyphenyl methylase / 3-demethylubiquinone-9 3-methyltransferase: EP01_03275.
  2-Methoxy-6-all-trans-polyprenyl-1,4-benzoquinol => 5-Methoxy-2-methyl-3-(all-trans-polyprenyl)benzene-1,4-diol. S-Adenosyl-L-methionine + 2-Methoxy-6-all-trans-polyprenyl-1,4-benzoquinol <=> S-Adenosyl-L-homocysteine + 5-Methoxy-2-methyl-3-(all-trans-polyprenyl)benzene-1,4-diol (R09737, EC 2.1.1.201). Catalysed by demethylmenaquinone methyltransferase / 2-methoxy-6-polyprenyl-1,4-benzoquinol methylase: EP01_02600.
  3-Demethylubiquinol => Ubiquinol. S-Adenosyl-L-methionine + 3-Demethylubiquinol <=> S-Adenosyl-L-homocysteine + Ubiquinol (R12657, EC 2.1.1.64). Catalysed by 2-polyprenyl-6-hydroxyphenyl methylase / 3-demethylubiquinone-9 3-methyltransferase: EP01_03275.
  Cob(II)yrinate a,c diamide => Adenosyl cobyrinate a,c diamide. 2 ATP + 2 Cob(II)yrinate a,c diamide + [Reduced NADPH---hemoprotein reductase] <=> 2 Triphosphate + 2 Adenosyl cobyrinate a,c diamide + [Oxidized NADPH---hemoprotein reductase] (R12184, EC 2.5.1.17). Catalysed by cob(I)alamin adenosyltransferase: EP01_04225.
  L-Tryptophan => L-Formylkynurenine. L-Tryptophan + Oxygen <=> L-Formylkynurenine (R00678, EC 1.13.11.11). Catalysed by tryptophan 2,3-dioxygenase: EP01_05160.
  D-Mannose 1-phosphate => GDP-mannose. GTP + D-Mannose 1-phosphate <=> Diphosphate + GDP-mannose (R00885, EC 2.7.7.13). Catalysed by mannose-1-phosphate guanylyltransferase: EP01_12760.
  Dihydrofolate <=> Tetrahydrofolate. Tetrahydrofolate + NAD+ <=> Dihydrofolate + NADH + H+ (R00936, EC 1.5.1.3). Catalysed by dihydrofolate reductase: EP01_01425.
  Dihydrofolate <=> Tetrahydrofolate. Tetrahydrofolate + NADP+ <=> Dihydrofolate + NADPH + H+ (R00939, EC 1.5.1.3). Catalysed by dihydrofolate reductase: EP01_01425.
  D-Glucose 1-phosphate => UDP-glucose. UTP + D-Glucose 1-phosphate <=> Diphosphate + UDP-glucose (R00289, EC 2.7.7.9). Catalysed by UTP--glucose-1-phosphate uridylyltransferase: EP01_11375.
  3-Aminopropanal => beta-Alanine. 3-Aminopropanal + NAD+ + H2O <=> beta-Alanine + NADH + H+ (R00904, EC 1.2.1.3). Catalysed by aldehyde dehydrogenase (NAD+): EP01_07610.
  L-Glutamate => gamma-L-Glutamyl-L-cysteine. ATP + L-Glutamate + L-Cysteine <=> ADP + Orthophosphate + gamma-L-Glutamyl-L-cysteine (R00894, EC 6.3.2.2). Catalysed by glutamate---cysteine ligase: EP01_11275.
  7,8-Dihydroneopterin 3'-triphosphate => 7,8-Dihydroneopterin. 7,8-Dihydroneopterin 3'-triphosphate + 3 H2O <=> 7,8-Dihydroneopterin + 3 Orthophosphate (R04620, EC 3.1.3.1). Catalysed by alkaline phosphatase D: EP01_02880, EP01_08170, EP01_08715.
  4-Amino-4-deoxychorismate => 4-Aminobenzoate. 4-Amino-4-deoxychorismate <=> 4-Aminobenzoate + Pyruvate (R05553, EC 4.1.3.38). Catalysed by 4-amino-4-deoxychorismate lyase: EP01_04785.
  Phylloquinone => Phylloquinol. Phylloquinone + NADH + H+ <=> Phylloquinol + NAD+ (R03816, EC 1.6.5.2). Catalysed by NAD(P)H dehydrogenase (quinone): EP01_11050; NAD(P)H dehydrogenase (quinone): EP01_10625.
  Heme => Heme O. Heme + H2O + trans,trans-Farnesyl diphosphate <=> Heme O + Diphosphate (R07411, EC 2.5.1.141). Catalysed by heme o synthase: EP01_13390.
  Heme O => Heme A. Heme O + H2O + 2 Acceptor <=> Heme A + 2 Reduced acceptor (R07412, EC 1.17.99.9). Catalysed by heme a synthase: EP01_07345.
  GTP => 7,8-Dihydroneopterin 3'-triphosphate. GTP + H2O <=> 7,8-Dihydroneopterin 3'-triphosphate + Formate (R00424, EC 3.5.4.16). Catalysed by GTP cyclohydrolase IA: EP01_08760; GTP cyclohydrolase IB: EP01_08435.
  7,8-Dihydroneopterin 3'-triphosphate => 6-Pyruvoyltetrahydropterin. 7,8-Dihydroneopterin 3'-triphosphate <=> 6-Pyruvoyltetrahydropterin + Triphosphate (R04286, EC 4.2.3.12). Catalysed by 6-pyruvoyltetrahydropterin/6-carboxytetrahydropterin synthase: EP01_05385, EP01_05390, EP01_05885.
  Menaquinone => Menaquinol. Menaquinone + H+ + NADH <=> Menaquinol + NAD+ (R02964, EC 1.6.5.2). Catalysed by NAD(P)H dehydrogenase (quinone): EP01_11050; NAD(P)H dehydrogenase (quinone): EP01_10625.
  NAD+ => NADP+. ATP + NAD+ <=> ADP + NADP+ (R00104, EC 2.7.1.23). Catalysed by NAD+ kinase: EP01_01155.
  Dihydrofolate <=> Folate. Dihydrofolate + NAD+ <=> Folate + NADH + H+ (R02235, EC 1.5.1.3). Catalysed by dihydrofolate reductase: EP01_01425.
  Folate => Tetrahydrofolate. Tetrahydrofolate + 2 NAD+ <=> Folate + 2 NADH + 2 H+ (R00937, EC 1.5.1.3). Catalysed by dihydrofolate reductase: EP01_01425.
  Folate => Tetrahydrofolate. Tetrahydrofolate + 2 NADP+ <=> Folate + 2 NADPH + 2 H+ (R00940, EC 1.5.1.3). Catalysed by dihydrofolate reductase: EP01_01425.
  Dihydrofolate <=> Folate. Dihydrofolate + NADP+ <=> Folate + NADPH + H+ (R02236, EC 1.5.1.3). Catalysed by dihydrofolate reductase: EP01_01425.
  Enzyme N6-(dihydrolipoyl)lysine <=> Enzyme N6-(lipoyl)lysine. Enzyme N6-(dihydrolipoyl)lysine + NAD+ <=> Enzyme N6-(lipoyl)lysine + NADH + H+ (R07618, EC 1.8.1.4). Catalysed by dihydrolipoyl dehydrogenase: EP01_09810, EP01_18135.
  L-Methionine => S-Adenosyl-L-methionine. Orthophosphate + Diphosphate + S-Adenosyl-L-methionine <=> ATP + L-Methionine + H2O (R00177, EC 2.5.1.6). Catalysed by S-adenosylmethionine synthetase: EP01_18480.
  Cob(I)alamin => Cobamide coenzyme. ATP + Cob(I)alamin <=> Triphosphate + Cobamide coenzyme (R01492, EC 2.5.1.17). Catalysed by cob(I)alamin adenosyltransferase: EP01_04225.
  3-(4-Hydroxyphenyl)pyruvate => Homogentisate. 3-(4-Hydroxyphenyl)pyruvate + Oxygen <=> Homogentisate + CO2 (R02521, EC 1.13.11.27). Catalysed by 4-hydroxyphenylpyruvate dioxygenase: EP01_02910.
  L-Cysteine => [Enzyme]-S-sulfanylcysteine. [Enzyme]-cysteine + L-Cysteine <=> [Enzyme]-S-sulfanylcysteine + L-Alanine (R07460, EC 2.8.1.7). Catalysed by cysteine desulfurase: EP01_05740, EP01_15935.
  Octanoic acid => [Lipoyl-carrier protein E2]-N6-octanoyl-L-lysine. ATP + Octanoic acid + Lipoyl-carrier protein E2 <=> [Lipoyl-carrier protein E2]-N6-octanoyl-L-lysine + AMP + Diphosphate (R12429, EC 6.3.1.20). Catalysed by lipoate---protein ligase: lplA (EP01_08685).
  7,8-Dihydrobiopterin => Tetrahydrobiopterin. Tetrahydrobiopterin + NADP+ <=> 7,8-Dihydrobiopterin + NADPH + H+ (R11765, EC 1.5.1.3). Catalysed by dihydrofolate reductase: EP01_01425.

Modules complete in this genome:
  Adenine ribonucleotide biosynthesis, IMP => ADP,ATP (M00049)
  Pyrimidine ribonucleotide biosynthesis, UMP => UDP/UTP,CDP/CTP (M00052)
  NAD biosynthesis, aspartate => quinolinate => NAD (M00115)
  Coenzyme A biosynthesis, pantothenate => CoA (M00120)
